One subsystem of Thaum_fixed (rlr2931/effective-tribble), a genome-scale metabolic model of an organism or community that the file does not name: 4 reactions and 6 genes.
The model file names no subsystems; reactions are grouped by the subsystem or pathway that their identifiers have in BiGG, VMH, KEGG or MetaCyc, so a group may be only a fragment of its pathway.

- NAD + 1-Alcohol ⇌ H+ + NADH + RCHO in the cytoplasm. primary_alcohol:NAD + oxidoreductase (EC 1.1.1.1, 1.1.1.71), encoded by Nmar_0523 or Nmar_1193.
- (S)-3-Hydroxybutyryl-CoA ⇌ H2O + Crotonyl-CoA in the cytoplasm. (S)-3-Hydroxybutanoyl-CoA hydro-lyase (EC 4.2.1.17, 4.2.1.55), encoded by Nmar_1308.
- NAD + (S)-3-Hydroxybutyryl-CoA ⇌ H+ + NADH + Acetoacetyl-CoA in the cytoplasm. (S)-3-Hydroxybutanoyl-CoA:NAD + oxidoreductase (EC 1.1.1.35), encoded by Nmar_1028.
- 2 Acetyl-CoA ⇌ CoA + Acetoacetyl-CoA in the cytoplasm. Acetyl-CoA:acetyl-CoA C-acetyltransferase (EC 2.3.1.9), encoded by Nmar_0841 or Nmar_1631.

Subsystem: Fatty Acid Degradation